One subsystem of KBase model GCF_000304455.1, a genome-scale metabolic model of Cardinium endosymbiont cEper1 of Encarsia pergandiella: 20 reactions and 4 genes.
The model file names no subsystems; reactions are grouped by the subsystem or pathway that their identifiers have in BiGG, VMH, KEGG or MetaCyc, so a group may be only a fragment of its pathway.

1. ATP:AMP phosphotransferase, EC 2.7.4.3
   ATP + AMP + H+ ⇌ 2 ADP  (cytosol)
   Genes: AL022_RS01275
   KEGG R00127

2. rxn04457
   5-Hydroxy-2-oxo-4-ureido-2,5-dihydro-1H-imidazole-5-carboxylate → CO2 + (R)-Allantoin  (cytosol)
   KEGG R06605

3. ATP:GDP phosphotransferase, EC 2.7.4.6
   ATP + GDP ⇌ ADP + GTP  (cytosol)
   Genes: AL022_RS01435
   KEGG R00330

4. ATP:IDP phosphotransferase, EC 2.7.4.6
   ATP + IDP ⇌ ADP + ITP  (cytosol)
   Genes: AL022_RS01435
   KEGG R00722

5. 2'-Deoxyadenosine 5'-diphosphate:oxidized-thioredoxin 2'-oxidoreductase, EC 1.17.4.1
   ADP + trdrd → H2O + dADP + trdox  (cytosol)
   Genes: AL022_RS01640 or AL022_RS01645
   KEGG R02017

6. ATP:dAMP phosphotransferase, EC 2.7.4.11, 2.7.4.3
   ATP + H+ + dAMP ⇌ ADP + dADP  (cytosol)
   Genes: AL022_RS01275
   KEGG R01547

7. ATP:dADP phosphotransferase, EC 2.7.4.6
   ATP + dADP ⇌ ADP + dATP  (cytosol)
   Genes: AL022_RS01435
   KEGG R01137

8. 2'-Deoxyguanosine 5'-diphosphate:oxidized-thioredoxin 2'-oxidoreductase, EC 1.17.4.1
   GDP + trdrd → H2O + dGDP + trdox  (cytosol)
   Genes: AL022_RS01640 or AL022_RS01645
   KEGG R02019

9. ATP:dGDP phosphotransferase, EC 2.7.4.6
   ATP + dGDP ⇌ ADP + dGTP  (cytosol)
   Genes: AL022_RS01435
   KEGG R01857

10. Ribose-5-phosphate:ammonia ligase (ADP-forming), EC 6.3.4.7
   ATP + NH3 + ribose-5-phosphate → ADP + Phosphate + H+ + 5-Phosphoribosylamine  (cytosol)
   KEGG R01053

11. 5-Phospho-D-ribosylamine:glycine ligase (ADP-forming), EC 6.3.4.13
   ATP + Glycine + 5-Phosphoribosylamine → ADP + Phosphate + H+ + GAR  (cytosol)
   KEGG R04144

12. 10-Formyltetrahydrofolate:5'-phosphoribosylglycinamide formyltransferase, EC 2.1.2.2
   10-Formyltetrahydrofolate + GAR → H+ + Tetrahydrofolate + N-Formyl-GAR  (cytosol)
   KEGG R04325

13. 5'-Phosphoribosylformylglycinamide:L-glutamine amido-ligase (ADP-forming), EC 6.3.5.3
   H2O + ATP + L-Glutamine + N-Formyl-GAR → ADP + Phosphate + L-Glutamate + H+ + 5'-Phosphoribosylformylglycinamidine  (cytosol)
   KEGG R04463

14. 2-(Formamido)-N1-(5-phosphoribosyl)acetamidine cyclo-ligase (ADP-forming), EC 6.3.3.1
   ATP + 5'-Phosphoribosylformylglycinamidine → ADP + Phosphate + H+ + AIR  (cytosol)
   KEGG R04208

15. xanthine:NAD+ oxidoreductase, EC 1.1.1.204, 1.17.1.4
   NADH + H+ + Urate → H2O + NAD + XAN  (cytosol)
   KEGG R02103

16. Xanthosine ribohydrolase, EC 3.2.2.1, 3.2.2.8
   D-Ribose + XAN → H2O + Xanthosine  (cytosol)
   KEGG R02143

17. hypoxanthine:NAD+ oxidoreductase, EC 1.17.1.4
   NADH + H+ + XAN → H2O + NAD + HYXN  (cytosol)
   KEGG R01768

18. 5'-Inosinate phosphoribohydrolase, EC 3.2.2.12
   ribose-5-phosphate + HYXN → H2O + IMP  (cytosol)
   KEGG R01128

19. AMP aminohydrolase, EC 3.5.4.17, 3.5.4.6
   NH3 + IMP → H2O + AMP + H+  (cytosol)
   KEGG R00181

20. (S)-ureidoglycolate amidohydrolase (decarboxylating), EC 3.5.1.116, 3.5.3.19
   CO2 + 2 NH3 + Glyoxalate → H2O + 2 H+ + Ureidoglycolate  (cytosol)
   KEGG R00469

Genes: AL022_RS01275, AL022_RS01435, AL022_RS01640, AL022_RS01645

Subsystem: Purine metabolism